Path2Models BMID000000142783: Biosynthesis of type II polyketide products
Organism: Listeria monocytogenes SLCC2755
1 reaction and 1 gene.
The model assigns no subsystems; reactions are grouped by the KEGG pathway of their KEGG reaction, so a group may be only a fragment of its pathway. Arrows are two-way because the pipeline did not curate directions.

reaction | equation | compartment | EC | gene rule | PMID
FMNH2:NAD+ oxidoreductase | 2 H(+) + NADH(2-) + flavin mononucleotide ⇌ FMNH2 + NAD(+) | intracellular | 1.5.1.-, 1.5.1.29, 1.5.1.39, 1.5.1.41, 1.5.1.42 | LMOSLCC2755_2355 | -